Butanoate metabolism - Brucella suis bv. 2 PT09143
KEGG pathway bsup00650
Organism: Brucella suis bv. 2 PT09143 (Prokaryotes > Bacteria > Alphaproteobacteria > Brucella)
Genes are placed on KEGG's reference pathway by orthology. The organism may not use every step.
Class: Metabolism > Carbohydrate metabolism

[GABA (gamma-Aminobutyrate) shunt (module M00027, complete in this genome)]
(1) L-Glutamate => 4-Aminobutanoate. L-Glutamate <=> 4-Aminobutanoate + CO2 (R00261, EC 4.1.1.15). Catalysed by glutamate decarboxylase: BSPT1_II0297.
(2) 4-Aminobutanoate <=> Succinate semialdehyde. 4-Aminobutanoate + Pyruvate <=> Succinate semialdehyde + L-Alanine (R10178, EC 2.6.1.96). Catalysed by 4-aminobutyrate---pyruvate transaminase: BSPT1_I0191.
(3) Succinate semialdehyde => Succinate. Succinate semialdehyde + NAD+ + H2O <=> Succinate + NADH + H+ (R00713, EC 1.2.1.16). Catalysed by succinate-semialdehyde dehydrogenase / glutarate-semialdehyde dehydrogenase: BSPT1_II0352, BSPT1_II1028, gabD (BSPT1_II1080). Alternatively: Succinate semialdehyde + NADP+ + H2O <=> Succinate + NADPH + H+ (R00714, EC 1.2.1.16, 1.2.1.79). Catalysed by succinate-semialdehyde dehydrogenase / glutarate-semialdehyde dehydrogenase: BSPT1_II0352, BSPT1_II1028, gabD.

[Ketone body biosynthesis, acetyl-CoA => acetoacetate/3-hydroxybutyrate/acetone (module M00088, partly present)]
(1) Acetyl-CoA <=> Acetoacetyl-CoA. 2 Acetyl-CoA <=> CoA + Acetoacetyl-CoA (R00238, EC 2.3.1.9). Catalysed by acetyl-CoA C-acetyltransferase: BSPT1_II0405, BSPT1_II0733, phbA-1 (BSPT1_II1205).
(2) Acetoacetyl-CoA + Acetyl-CoA => (S)-3-Hydroxy-3-methylglutaryl-CoA. Reaction R01978. No gene is listed for this step.
(3) (S)-3-Hydroxy-3-methylglutaryl-CoA => Acetoacetate + Acetyl-CoA. (S)-3-Hydroxy-3-methylglutaryl-CoA <=> Acetyl-CoA + Acetoacetate (R01360, EC 4.1.3.4). Catalysed by hydroxymethylglutaryl-CoA lyase: BSPT1_I0009.
(4) Acetoacetate <=> (R)-3-Hydroxybutanoate. (R)-3-Hydroxybutanoate + NAD+ <=> Acetoacetate + NADH + H+ (R01361, EC 1.1.1.30). Catalysed by 3-hydroxybutyrate dehydrogenase: BSPT1_II1212.
(5) From the product of step 3: Acetoacetate => Acetone. Reaction R01366. No gene is listed for this step.

[Further reactions]
- Acetoacetate => Acetoacetyl-CoA. ATP + Acetoacetate + CoA <=> AMP + Diphosphate + Acetoacetyl-CoA (R01357, EC 6.2.1.16). Catalysed by acetoacetyl-CoA synthetase: BSPT1_I0014, BSPT1_I0015.
- Succinate <=> Fumarate. Quinone + Succinate <=> Hydroquinone + Fumarate (R02164, EC 1.3.5.1). Catalysed by succinate dehydrogenase flavoprotein subunit: sdhA (BSPT1_I1719); succinate dehydrogenase iron-sulfur subunit: BSPT1_I1718; succinate dehydrogenase cytochrome b subunit: BSPT1_I1721; succinate dehydrogenase membrane anchor subunit: sdhD (BSPT1_I1720).
- Pyruvate => (S)-2-Acetolactate. (S)-2-Acetolactate + CO2 <=> 2 Pyruvate (R00226, EC 2.2.1.6). Catalysed by acetolactate synthase I/II/III large subunit: ilvB (BSPT1_I1420), BSPT1_II0891; acetolactate synthase I/III small subunit: BSPT1_I1419.
- Butanoyl-CoA => Crotonoyl-CoA. Butanoyl-CoA + FAD <=> FADH2 + Crotonoyl-CoA (R01175, EC 1.3.8.1). Catalysed by butyryl-CoA dehydrogenase: BSPT1_II0404.
- Crotonoyl-CoA <=> (S)-3-Hydroxybutanoyl-CoA. (S)-3-Hydroxybutanoyl-CoA <=> Crotonoyl-CoA + H2O (R03026, EC 4.2.1.150, 4.2.1.17). Catalysed by enoyl-CoA hydratase: BSPT1_I2000, BSPT1_II0183, BSPT1_II1040; short-chain-enoyl-CoA hydratase: BSPT1_I1862; 3-hydroxyacyl-CoA dehydrogenase / enoyl-CoA hydratase / 3-hydroxybutyryl-CoA epimerase: BSPT1_II0732.
- (S)-3-Hydroxybutanoyl-CoA <=> Acetoacetyl-CoA. (S)-3-Hydroxybutanoyl-CoA + NAD+ <=> Acetoacetyl-CoA + NADH + H+ (R01975, EC 1.1.1.35). Catalysed by 3-hydroxyacyl-CoA dehydrogenase / enoyl-CoA hydratase / 3-hydroxybutyryl-CoA epimerase: BSPT1_II0732.
- (S)-3-Hydroxybutanoyl-CoA <=> Acetoacetyl-CoA. (S)-3-Hydroxybutanoyl-CoA + NADP+ <=> Acetoacetyl-CoA + NADPH + H+ (R01976, EC 1.1.1.157). Catalysed by 3-hydroxybutyryl-CoA dehydrogenase: hbd (BSPT1_I1786), BSPT1_II0184, BSPT1_II1039.
- (S)-3-Hydroxybutanoyl-CoA <=> (R)-3-Hydroxybutanoyl-CoA (R03276, EC 5.1.2.3). Catalysed by 3-hydroxyacyl-CoA dehydrogenase / enoyl-CoA hydratase / 3-hydroxybutyryl-CoA epimerase: BSPT1_II0732.
- Succinyl-CoA <=> Succinate. Succinyl-CoA + Acetate <=> Acetyl-CoA + Succinate (R10343, EC 2.8.3.18). Catalysed by succinyl-CoA:acetate CoA-transferase: BSPT1_I0654.

[Modules complete in this genome]
- GABA (gamma-Aminobutyrate) shunt (M00027)
